# Nitrogen cycle - Thermomonas sp. XSG
KEGG pathway thex01310
Organism: Thermomonas sp. XSG (Prokaryotes > Bacteria > other Gammaproteobacteria > Thermomonas)
Derived from the reference map by orthology, which does not show that the pathway is active here.
Only part of this genome's gene assignments is listed here.
Class: Pathway map

This map is essentially the same as map00910 Nitrogen metabolism, but an emphasis here is how chemical compounds are transformed as a biogeochemical cycle and how different microorganisms are involved in specific transformation processes represented by KEGG module M numbers. They include: nitrogen fixation of converting atmospheric nitrogen to ammonia by diazotrophs, such as Rhizobium and Klebsiella, nitrification or oxidation of ammonia to nitrite and nitrate by denitrifying bacteria, such as Nitrosospira, denitrification or reduction of nitrate ultimately to molecular nitrogen by denitrifying bacteria, such as Pseudomonas, dissimilatory nitrate reduction from nitrate to ammonia by many bacteria including Enterobacteria, and annamox or anaerobic ammonium oxidation for conversion of nitrite and ammonium ion directly to molecular nitrogen by certain Planctomycetota. In the nitrogen cycle, eukaryotes are involved only in the energy-consuming assimilatory nitrate reduction. More details of organism groups responsible for each transformation step can be viewed from Taxonomy mapping.

Reactions
Nitrite => Nitric oxide. Nitric oxide + H2O + Ferricytochrome c <=> Nitrite + Ferrocytochrome c + H+ (R00783, EC 1.7.2.1). Catalysed by nitrite reductase (NO-forming): nirK (ICG51_002287); nitrite reductase (NO-forming) / hydroxylamine reductase: ICG51_002598.
Nitrite => Nitric oxide. Nitric oxide + H2O + Oxidized azurin <=> Nitrite + Reduced azurin + H+ (R00785, EC 1.7.2.1). Catalysed by nitrite reductase (NO-forming): nirK; nitrite reductase (NO-forming) / hydroxylamine reductase: ICG51_002598.
Nitrate => Nitrite. Nitrite + Acceptor + H2O <=> Nitrate + Reduced acceptor (R00798, EC 1.7.99.-). Catalysed by nitrate reductase / nitrite oxidoreductase, beta subunit: narH (ICG51_002460); nitrate reductase gamma subunit: narI (ICG51_002462).
Nitrate => Nitrite. Nitrate + Hydroquinone <=> Nitrite + Quinone + H2O (R09497, EC 1.7.5.1). Catalysed by nitrate reductase / nitrite oxidoreductase, beta subunit: narH; nitrate reductase gamma subunit: narI.
